A KEGG organism pathway
Organism: Tribolium castaneum (red flour beetle) (Eukaryotes > Animals > Insects > Coleoptera) (part 2 of 9)
Derived from the reference map by orthology, which does not show that the pathway is active here.

Reaction sequence 6
Step 3: 6-Phospho-D-gluconate <=> D-Ribulose 5-phosphate. 6-Phospho-D-gluconate + NADP+ <=> D-Ribulose 5-phosphate + CO2 + NADPH + H+ (R01528, EC 1.1.1.44). Catalysed by 6-phosphogluconate dehydrogenase: Pgd (660752). Alternatively: 6-Phospho-D-gluconate + NAD+ <=> D-Ribulose 5-phosphate + CO2 + NADH + H+ (R10221, EC 1.1.1.343). Catalysed by 6-phosphogluconate dehydrogenase: Pgd.
Step 4: D-Ribulose 5-phosphate <=> D-Xylulose 5-phosphate (R01529, EC 5.1.3.1). Catalysed by ribulose-phosphate 3-epimerase: Rpe (103314471).
Step 5: From the product of step 3: D-Ribulose 5-phosphate <=> D-Ribose 5-phosphate. D-Ribose 5-phosphate <=> D-Ribulose 5-phosphate (R01056, EC 5.3.1.6). Catalysed by ribose 5-phosphate isomerase A: Rpi (660928).
Step 6: D-Ribose 5-phosphate + D-Xylulose 5-phosphate <=> Sedoheptulose 7-phosphate + D-Glyceraldehyde 3-phosphate. Sedoheptulose 7-phosphate + D-Glyceraldehyde 3-phosphate <=> D-Ribose 5-phosphate + D-Xylulose 5-phosphate (R01641, EC 2.2.1.1). Catalysed by transketolase: 660692.
Step 7: Sedoheptulose 7-phosphate + D-Glyceraldehyde 3-phosphate <=> D-Erythrose 4-phosphate + D-Fructose 6-phosphate (R08575, EC 2.2.1.2). Catalysed by transaldolase: Taldo (656816).
Step 8: D-Erythrose 4-phosphate + D-Xylulose 5-phosphate <=> D-Fructose 6-phosphate + D-Glyceraldehyde 3-phosphate. D-Fructose 6-phosphate + D-Glyceraldehyde 3-phosphate <=> D-Erythrose 4-phosphate + D-Xylulose 5-phosphate (R01067, EC 2.2.1.1). Catalysed by transketolase: 660692.
Step 9: D-Fructose 6-phosphate <=> alpha-D-Glucose 6-phosphate. alpha-D-Glucose 6-phosphate <=> D-Fructose 6-phosphate (R13199, EC 5.3.1.9). Catalysed by glucose-6-phosphate isomerase: Pgi (658808).
Step 10: alpha-D-Glucose 6-phosphate <=> beta-D-Glucose 6-phosphate (R02739, EC 5.1.3.15, 5.3.1.9). Catalysed by glucose-6-phosphate 1-epimerase: 660753; glucose-6-phosphate isomerase: Pgi.

Reaction sequence 7 (genes listed for only part of it)
Step 1: 5-Phospho-alpha-D-ribose 1-diphosphate + L-Glutamine <=> 5-Phosphoribosylamine. 5-Phosphoribosylamine + Diphosphate + L-Glutamate <=> L-Glutamine + 5-Phospho-alpha-D-ribose 1-diphosphate + H2O (R01072, EC 2.4.2.14). Catalysed by amidophosphoribosyltransferase: 656545, 663722.
Step 2: 5-Phosphoribosylamine <=> 5'-Phosphoribosylglycinamide. ATP + 5-Phosphoribosylamine + Glycine <=> ADP + Orthophosphate + 5'-Phosphoribosylglycinamide (R04144, EC 6.3.4.13). Catalysed by phosphoribosylamine--glycine ligase / phosphoribosylglycinamide formyltransferase / phosphoribosylformylglycinamidine cyclo-ligase: Gart (661737).
Step 3: 5'-Phosphoribosylglycinamide <=> 5'-Phosphoribosyl-N-formylglycinamide. 10-Formyltetrahydrofolate + 5'-Phosphoribosylglycinamide <=> Tetrahydrofolate + 5'-Phosphoribosyl-N-formylglycinamide (R04325, EC 2.1.2.2). Catalysed by phosphoribosylamine--glycine ligase / phosphoribosylglycinamide formyltransferase / phosphoribosylformylglycinamidine cyclo-ligase: Gart.
Step 4: 5'-Phosphoribosyl-N-formylglycinamide <=> 2-(Formamido)-N1-(5'-phosphoribosyl)acetamidine. ATP + 5'-Phosphoribosyl-N-formylglycinamide + L-Glutamine + H2O <=> ADP + Orthophosphate + 2-(Formamido)-N1-(5'-phosphoribosyl)acetamidine + L-Glutamate (R04463, EC 6.3.5.3). Catalysed by phosphoribosylformylglycinamidine synthase: 100142601, 658176.
Step 5: 2-(Formamido)-N1-(5'-phosphoribosyl)acetamidine <=> Aminoimidazole ribotide. ATP + 2-(Formamido)-N1-(5'-phosphoribosyl)acetamidine <=> ADP + Orthophosphate + Aminoimidazole ribotide (R04208, EC 6.3.3.1). Catalysed by phosphoribosylamine--glycine ligase / phosphoribosylglycinamide formyltransferase / phosphoribosylformylglycinamidine cyclo-ligase: Gart.
Step 6: Aminoimidazole ribotide <=> 5-Carboxyamino-1-(5-phospho-D-ribosyl)imidazole. Reaction R07404. No gene is listed for this step.
Step 7: 5-Carboxyamino-1-(5-phospho-D-ribosyl)imidazole <=> 1-(5-Phospho-D-ribosyl)-5-amino-4-imidazolecarboxylate. Reaction R07405. No gene is listed for this step.
  Alternative to steps 6-7: Aminoimidazole ribotide <=> 1-(5-Phospho-D-ribosyl)-5-amino-4-imidazolecarboxylate. 1-(5-Phospho-D-ribosyl)-5-amino-4-imidazolecarboxylate <=> Aminoimidazole ribotide + CO2 (R04209, EC 4.1.1.21). Catalysed by phosphoribosylaminoimidazole carboxylase / phosphoribosylaminoimidazole-succinocarboxamide synthase: Paics (656066).
Step 8: 1-(5-Phospho-D-ribosyl)-5-amino-4-imidazolecarboxylate <=> 1-(5'-Phosphoribosyl)-5-amino-4-(N-succinocarboxamide)-imidazole. ATP + 1-(5-Phospho-D-ribosyl)-5-amino-4-imidazolecarboxylate + L-Aspartate <=> ADP + Orthophosphate + 1-(5'-Phosphoribosyl)-5-amino-4-(N-succinocarboxamide)-imidazole (R04591, EC 6.3.2.6). Catalysed by phosphoribosylaminoimidazole carboxylase / phosphoribosylaminoimidazole-succinocarboxamide synthase: Paics.
Step 9: 1-(5'-Phosphoribosyl)-5-amino-4-(N-succinocarboxamide)-imidazole <=> 1-(5'-Phosphoribosyl)-5-amino-4-imidazolecarboxamide. 1-(5'-Phosphoribosyl)-5-amino-4-(N-succinocarboxamide)-imidazole <=> Fumarate + 1-(5'-Phosphoribosyl)-5-amino-4-imidazolecarboxamide (R04559, EC 4.3.2.2). Catalysed by adenylosuccinate lyase: Adsl (658298).
Step 10: 1-(5'-Phosphoribosyl)-5-amino-4-imidazolecarboxamide <=> 1-(5'-Phosphoribosyl)-5-formamido-4-imidazolecarboxamide. 10-Formyltetrahydrofolate + 1-(5'-Phosphoribosyl)-5-amino-4-imidazolecarboxamide <=> Tetrahydrofolate + 1-(5'-Phosphoribosyl)-5-formamido-4-imidazolecarboxamide (R04560, EC 2.1.2.3). Catalysed by phosphoribosylaminoimidazolecarboxamide formyltransferase / IMP cyclohydrolase: 656241.
Step 11: 1-(5'-Phosphoribosyl)-5-formamido-4-imidazolecarboxamide <=> IMP. IMP + H2O <=> 1-(5'-Phosphoribosyl)-5-formamido-4-imidazolecarboxamide (R01127, EC 3.5.4.10). Catalysed by phosphoribosylaminoimidazolecarboxamide formyltransferase / IMP cyclohydrolase: 656241.

Reaction sequence 8
Step 1: L-Lysine <=> N6-(L-1,3-Dicarboxypropyl)-L-lysine. N6-(L-1,3-Dicarboxypropyl)-L-lysine + NADP+ + H2O <=> L-Lysine + 2-Oxoglutarate + NADPH + H+ (R00716, EC 1.5.1.8). Catalysed by alpha-aminoadipic semialdehyde synthase: LKRSDH (660388).
Step 2: N6-(L-1,3-Dicarboxypropyl)-L-lysine <=> L-2-Aminoadipate 6-semialdehyde. N6-(L-1,3-Dicarboxypropyl)-L-lysine + NAD+ + H2O <=> L-Glutamate + L-2-Aminoadipate 6-semialdehyde + NADH + H+ (R02313, EC 1.5.1.9). Catalysed by alpha-aminoadipic semialdehyde synthase: LKRSDH.
Step 3: L-2-Aminoadipate 6-semialdehyde <=> L-2-Aminoadipate. L-2-Aminoadipate 6-semialdehyde + NAD+ + H2O <=> L-2-Aminoadipate + NADH + H+ (R03102, EC 1.2.1.31). Catalysed by aldehyde dehydrogenase family 7 member A1: Aldh7A1 (658395). Alternatively: L-2-Aminoadipate 6-semialdehyde + NADP+ + H2O <=> L-2-Aminoadipate + NADPH + H+ (R03103, EC 1.2.1.31). Catalysed by aldehyde dehydrogenase family 7 member A1: Aldh7A1.
Step 4: L-2-Aminoadipate <=> 2-Oxoadipate. L-2-Aminoadipate + 2-Oxoglutarate <=> 2-Oxoadipate + L-Glutamate (R01939, EC 2.6.1.39). Catalysed by kynurenine/2-aminoadipate aminotransferase: 662228.
Step 5: 2-Oxoadipate + Enzyme N6-(lipoyl)lysine => [Dihydrolipoyllysine-residue succinyltransferase] S-glutaryldihydrolipoyllysine. 2-Oxoadipate + Enzyme N6-(lipoyl)lysine <=> [Dihydrolipoyllysine-residue succinyltransferase] S-glutaryldihydrolipoyllysine + CO2 (R01940, EC 1.2.4.-). Catalysed by 2-oxoadipate dehydrogenase E1 component: DHTKD1 (656360). Alternatively: 2-Oxoadipate + Thiamin diphosphate <=> 4-Carboxy-1-hydroxybutyryl-ThPP + CO2 (R13166, EC 1.2.4.-). Catalysed by 2-oxoadipate dehydrogenase E1 component: DHTKD1. Then: 4-Carboxy-1-hydroxybutyryl-ThPP + Enzyme N6-(lipoyl)lysine <=> [Dihydrolipoyllysine-residue succinyltransferase] S-glutaryldihydrolipoyllysine + Thiamin diphosphate (R13167, EC 1.2.4.-). Catalysed by 2-oxoadipate dehydrogenase E1 component: DHTKD1.
Step 6: [Dihydrolipoyllysine-residue succinyltransferase] S-glutaryldihydrolipoyllysine => Glutaryl-CoA. Glutaryl-CoA + Enzyme N6-(dihydrolipoyl)lysine <=> CoA + [Dihydrolipoyllysine-residue succinyltransferase] S-glutaryldihydrolipoyllysine (R02571, EC 2.3.1.61). Catalysed by 2-oxoglutarate dehydrogenase E2 component (dihydrolipoamide succinyltransferase): 659954.
  Alternative to steps 5-6: 2-Oxoadipate <=> Glutaryl-CoA. 2-Oxoadipate + CoA + NAD+ <=> Glutaryl-CoA + CO2 + NADH + H+ (R01933, EC 1.2.1.-). Catalysed by dihydrolipoyl dehydrogenase: dld; 2-oxoglutarate dehydrogenase E2 component (dihydrolipoamide succinyltransferase): 659954; 2-oxoadipate dehydrogenase E1 component: DHTKD1.
Step 7: New starting compound: Enzyme N6-(dihydrolipoyl)lysine <=> Enzyme N6-(lipoyl)lysine. Reaction R07618 (dld), as in step 6 of reaction sequence 5.
Step 8: From the product of step 6: Glutaryl-CoA <=> Crotonoyl-CoA. Glutaryl-CoA + Electron-transferring flavoprotein <=> Crotonoyl-CoA + Reduced electron-transferring flavoprotein + CO2 (R02488, EC 1.3.8.6). Catalysed by glutaryl-CoA dehydrogenase: 660326.
Step 9: Crotonoyl-CoA <=> (S)-3-Hydroxybutanoyl-CoA. Reaction R03026 (660433, Mtpalpha), as in step 26 of reaction sequence 2.
Step 10: (S)-3-Hydroxybutanoyl-CoA <=> Acetoacetyl-CoA. Reaction R01975 (661810), as in step 27 of reaction sequence 2.

Reaction sequence 9
Step 1: alpha-D-Glucose <=> alpha-D-Glucose 6-phosphate. ATP + alpha-D-Glucose <=> ADP + alpha-D-Glucose 6-phosphate (R01786, EC 2.7.1.1). Catalysed by hexokinase: 657694, 659227.
Step 2: alpha-D-Glucose 6-phosphate <=> D-Fructose 6-phosphate. Reaction R13199 (Pgi), as in step 9 of reaction sequence 6.
Step 3: D-Fructose 6-phosphate <=> D-Fructose 1,6-bisphosphate. ATP + D-Fructose 6-phosphate <=> ADP + D-Fructose 1,6-bisphosphate (R00756, EC 2.7.1.11). Catalysed by 6-phosphofructokinase 1: Pfk (658327).
Step 4: D-Fructose 1,6-bisphosphate <=> Glycerone phosphate + D-Glyceraldehyde 3-phosphate (R01068, EC 4.1.2.13). Catalysed by fructose-bisphosphate aldolase, class I: Ald1 (103313429).
Step 5: Glycerone phosphate <=> D-Glyceraldehyde 3-phosphate. D-Glyceraldehyde 3-phosphate <=> Glycerone phosphate (R01015, EC 5.3.1.1). Catalysed by triosephosphate isomerase (TIM): Tpi (664393).
Step 6: D-Glyceraldehyde 3-phosphate <=> 3-Phospho-D-glyceroyl phosphate. D-Glyceraldehyde 3-phosphate + Orthophosphate + NAD+ <=> 3-Phospho-D-glyceroyl phosphate + NADH + H+ (R01061, EC 1.2.1.12). Catalysed by glyceraldehyde 3-phosphate dehydrogenase (phosphorylating): 663023, 663815.
Step 7: 3-Phospho-D-glyceroyl phosphate <=> 3-Phospho-D-glycerate. ATP + 3-Phospho-D-glycerate <=> ADP + 3-Phospho-D-glyceroyl phosphate (R01512, EC 2.7.2.3). Catalysed by phosphoglycerate kinase: Pgk (656521).
Step 8: 3-Phospho-D-glycerate <=> 2-Phospho-D-glycerate. 2-Phospho-D-glycerate <=> 3-Phospho-D-glycerate (R01518, EC 5.4.2.11). Catalysed by 2,3-bisphosphoglycerate-dependent phosphoglycerate mutase: 657070, 659747.
Step 9: 2-Phospho-D-glycerate <=> Phosphoenolpyruvate. 2-Phospho-D-glycerate <=> Phosphoenolpyruvate + H2O (R00658, EC 4.2.1.11). Catalysed by enolase 1/2/3: 663391, 664159, 664168.
Step 10: Phosphoenolpyruvate <=> Pyruvate. ATP + Pyruvate <=> ADP + Phosphoenolpyruvate (R00200, EC 2.7.1.40). Catalysed by pyruvate kinase: 655824, 656993, 659361.

Reaction sequence 10 (genes listed for only part of it)
Step 1: L-Methionine <=> S-Adenosyl-L-methionine. Orthophosphate + Diphosphate + S-Adenosyl-L-methionine <=> ATP + L-Methionine + H2O (R00177, EC 2.5.1.6). Catalysed by S-adenosylmethionine synthetase: Sam-S (658012).
Step 2: S-Adenosyl-L-methionine <=> S-Adenosylmethioninamine. S-Adenosyl-L-methionine + H+ <=> S-Adenosylmethioninamine + CO2 (R00178, EC 4.1.1.50). Catalysed by S-adenosylmethionine decarboxylase: SamDC (655620).
Step 3: S-Adenosylmethioninamine <=> 5'-Methylthioadenosine. S-Adenosylmethioninamine + Putrescine <=> 5'-Methylthioadenosine + Spermidine (R01920, EC 2.5.1.16). Catalysed by spermidine synthase: SpdS (655282).
Step 4: 5'-Methylthioadenosine <=> 5-Methylthio-D-ribose. Reaction R01401. No gene is listed for this step.
Step 5: 5-Methylthio-D-ribose <=> S-Methyl-5-thio-D-ribose 1-phosphate. Reaction R04143. No gene is listed for this step.
  Alternative to steps 4-5: 5'-Methylthioadenosine <=> S-Methyl-5-thio-D-ribose 1-phosphate. 5'-Methylthioadenosine + Orthophosphate <=> Adenine + S-Methyl-5-thio-D-ribose 1-phosphate (R01402, EC 2.4.2.28). Catalysed by 5'-methylthioadenosine phosphorylase: Mtap (655565).
Step 6: S-Methyl-5-thio-D-ribose 1-phosphate <=> S-Methyl-5-thio-D-ribulose 1-phosphate (R04420, EC 5.3.1.23). Catalysed by methylthioribose-1-phosphate isomerase: 657608.
Step 7: S-Methyl-5-thio-D-ribulose 1-phosphate <=> 2,3-Diketo-5-methylthiopentyl-1-phosphate. S-Methyl-5-thio-D-ribulose 1-phosphate <=> 2,3-Diketo-5-methylthiopentyl-1-phosphate + H2O (R07392, EC 4.2.1.109). Catalysed by methylthioribulose-1-phosphate dehydratase: 657217.
Step 8: 2,3-Diketo-5-methylthiopentyl-1-phosphate <=> 2-Hydroxy-3-keto-5-methylthiopentenyl-1-phosphate. Reaction R07393. No gene is listed for this step.
Step 9: 2-Hydroxy-3-keto-5-methylthiopentenyl-1-phosphate <=> 1,2-Dihydroxy-5-(methylthio)pent-1-en-3-one. Reaction R07394. No gene is listed for this step.
  Alternative to steps 8-9: 2,3-Diketo-5-methylthiopentyl-1-phosphate <=> 1,2-Dihydroxy-5-(methylthio)pent-1-en-3-one. 2,3-Diketo-5-methylthiopentyl-1-phosphate + H2O <=> 1,2-Dihydroxy-5-(methylthio)pent-1-en-3-one + Orthophosphate (R07395, EC 3.1.3.77). Catalysed by enolase-phosphatase E1: 664509.
Step 10: 1,2-Dihydroxy-5-(methylthio)pent-1-en-3-one <=> 4-Methylthio-2-oxobutanoic acid. 1,2-Dihydroxy-5-(methylthio)pent-1-en-3-one + Oxygen <=> 4-Methylthio-2-oxobutanoic acid + Formate (R07364, EC 1.13.11.54). Catalysed by 1,2-dihydroxy-3-keto-5-methylthiopentene dioxygenase: 658756, Adi1 (658827).
Step 11: 4-Methylthio-2-oxobutanoic acid <=> L-Methionine. 4-Methylthio-2-oxobutanoic acid + L-Glutamate <=> L-Methionine + 2-Oxoglutarate (R07396, EC 2.6.1.5). Catalysed by tyrosine aminotransferase: Tat (659321).

Reaction sequence 11
Step 1: L-Leucine <=> 4-Methyl-2-oxopentanoate. L-Leucine + 2-Oxoglutarate <=> 4-Methyl-2-oxopentanoate + L-Glutamate (R01090, EC 2.6.1.42). Catalysed by branched-chain amino acid aminotransferase: Bcat (662431).
Step 2: 4-Methyl-2-oxopentanoate + Enzyme N6-(lipoyl)lysine => [Dihydrolipoyllysine-residue (2-methylpropanoyl)transferase] S-(3-methylbutanoyl)dihydrolipoyllysine. 4-Methyl-2-oxopentanoate + Thiamin diphosphate <=> 3-Methyl-1-hydroxybutyl-ThPP + CO2 (R07601, EC 1.2.4.4). Catalysed by 2-oxoisovalerate dehydrogenase E1 component subunit alpha: BckdhA (660327); 2-oxoisovalerate dehydrogenase E1 component subunit beta: BckdhB (663575). Then: 3-Methyl-1-hydroxybutyl-ThPP + Enzyme N6-(lipoyl)lysine <=> [Dihydrolipoyllysine-residue (2-methylpropanoyl)transferase] S-(3-methylbutanoyl)dihydrolipoyllysine + Thiamin diphosphate (R07602, EC 1.2.4.4). Catalysed by 2-oxoisovalerate dehydrogenase E1 component subunit alpha: BckdhA; 2-oxoisovalerate dehydrogenase E1 component subunit beta: BckdhB.
Step 3: [Dihydrolipoyllysine-residue (2-methylpropanoyl)transferase] S-(3-methylbutanoyl)dihydrolipoyllysine <=> 3-Methylbutanoyl-CoA + Enzyme N6-(dihydrolipoyl)lysine. 3-Methylbutanoyl-CoA + Enzyme N6-(dihydrolipoyl)lysine <=> CoA + [Dihydrolipoyllysine-residue (2-methylpropanoyl)transferase] S-(3-methylbutanoyl)dihydrolipoyllysine (R04097, EC 2.3.1.168). Catalysed by 2-oxoisovalerate dehydrogenase E2 component (dihydrolipoyl transacylase): Dbct (659782).
Step 4: Enzyme N6-(dihydrolipoyl)lysine <=> Enzyme N6-(lipoyl)lysine. Reaction R07618 (dld), as in step 6 of reaction sequence 5.
Step 5: From the product of step 3: 3-Methylbutanoyl-CoA <=> 3-Methylcrotonyl-CoA. 3-Methylbutanoyl-CoA + FAD <=> 3-Methylcrotonyl-CoA + FADH2 (R04095, EC 1.3.8.4, 1.3.8.7). Catalysed by acyl-CoA dehydrogenase: Mcad, 662897, 662930; isovaleryl-CoA dehydrogenase: 662188.
Step 6: 3-Methylcrotonyl-CoA <=> 3-Methylglutaconyl-CoA. ATP + 3-Methylcrotonyl-CoA + HCO3- <=> ADP + Orthophosphate + 3-Methylglutaconyl-CoA (R04138, EC 6.4.1.4). Catalysed by 3-methylcrotonyl-CoA carboxylase alpha subunit: Mccc1 (657963); 3-methylcrotonyl-CoA carboxylase beta subunit: Mccc2 (659023).
Step 7: 3-Methylglutaconyl-CoA <=> (S)-3-Hydroxy-3-methylglutaryl-CoA. (S)-3-Hydroxy-3-methylglutaryl-CoA <=> 3-Methylglutaconyl-CoA + H2O (R02085, EC 4.2.1.18). Catalysed by methylglutaconyl-CoA hydratase: 659113.
Step 8: (S)-3-Hydroxy-3-methylglutaryl-CoA <=> Acetoacetate. (S)-3-Hydroxy-3-methylglutaryl-CoA <=> Acetyl-CoA + Acetoacetate (R01360, EC 4.1.3.4). Catalysed by hydroxymethylglutaryl-CoA lyase: Hmgcl (661818).

Reaction sequence 12
Step 1: Oxaloacetate <=> Phosphoenolpyruvate. GTP + Oxaloacetate <=> GDP + Phosphoenolpyruvate + CO2 (R00431, EC 4.1.1.32). Catalysed by phosphoenolpyruvate carboxykinase (GTP): 661705. Alternatively: ITP + Oxaloacetate <=> IDP + Phosphoenolpyruvate + CO2 (R00726, EC 4.1.1.32). Catalysed by phosphoenolpyruvate carboxykinase (GTP): 661705.
Step 2: Phosphoenolpyruvate <=> 2-Phospho-D-glycerate. Reaction R00658 (663391, 664159, 664168), as in step 9 of reaction sequence 9.
Step 3: 2-Phospho-D-glycerate <=> 3-Phospho-D-glycerate. Reaction R01518 (657070, 659747), as in step 8 of reaction sequence 9.
Step 4: 3-Phospho-D-glycerate <=> 3-Phospho-D-glyceroyl phosphate. Reaction R01512 (Pgk), as in step 7 of reaction sequence 9.
Step 5: 3-Phospho-D-glyceroyl phosphate <=> D-Glyceraldehyde 3-phosphate. Reaction R01061 (663023, 663815), as in step 6 of reaction sequence 9.
Step 6: D-Glyceraldehyde 3-phosphate <=> Glycerone phosphate. Reaction R01015 (Tpi), as in step 5 of reaction sequence 9.
Step 7: Glycerone phosphate + D-Glyceraldehyde 3-phosphate <=> D-Fructose 1,6-bisphosphate. Reaction R01068 (Ald1), as in step 4 of reaction sequence 9.
Step 8: D-Fructose 1,6-bisphosphate <=> D-Fructose 6-phosphate. D-Fructose 1,6-bisphosphate + H2O <=> D-Fructose 6-phosphate + Orthophosphate (R00762, EC 3.1.3.11). Catalysed by fructose-1,6-bisphosphatase I: fbp (656164), 663399.

Reaction sequence 13
Step 1: AMP <=> IMP. AMP + H2O <=> IMP + Ammonia (R00181, EC 3.5.4.6). Catalysed by AMP deaminase: AMPdeam (662645).
Step 2: IMP <=> Inosine. IMP + H2O <=> Inosine + Orthophosphate (R01126, EC 3.1.3.5). Catalysed by 5'-nucleotidase: Nt5b (655977), 662853; 5'-nucleotidase: 663694.
Step 3: From the substrate of step 1: AMP <=> Adenosine. AMP + H2O <=> Adenosine + Orthophosphate (R00183, EC 3.1.3.5). Catalysed by 5'-nucleotidase: Nt5b, 662853; 5'-nucleotidase: 663694.
Step 4: Adenosine <=> Inosine. Adenosine + H2O <=> Inosine + Ammonia (R01560, EC 3.5.4.4). Catalysed by adenosine deaminase CECR1: 103312225, 662761.
Step 5: Inosine <=> Hypoxanthine. Inosine + Orthophosphate <=> Hypoxanthine + alpha-D-Ribose 1-phosphate (R01863, EC 2.4.2.1). Catalysed by purine-nucleoside phosphorylase: 655432, 659463.
Step 6: Hypoxanthine <=> Xanthine. Hypoxanthine + NAD+ + H2O <=> Xanthine + NADH + H+ (R01768, EC 1.17.1.4). Catalysed by xanthine dehydrogenase/oxidase: 655982, 656059, ry (656621), 656938. Alternatively: Hypoxanthine + Oxygen + H2O <=> Xanthine + Hydrogen peroxide (R01769, EC 1.17.3.2). Catalysed by xanthine dehydrogenase/oxidase: 655982, 656059, ry, 656938.
Step 7: Xanthine <=> Urate. Xanthine + NAD+ + H2O <=> Urate + NADH + H+ (R02103, EC 1.17.1.4). Catalysed by xanthine dehydrogenase/oxidase: 655982, 656059, ry, 656938. Alternatively: Xanthine + H2O + Oxygen <=> Urate + Hydrogen peroxide (R02107, EC 1.17.3.2). Catalysed by xanthine dehydrogenase/oxidase: 655982, 656059, ry, 656938.

Reaction sequence 14
Step 1: ADP <=> dADP. dADP + Thioredoxin disulfide + H2O <=> Thioredoxin + ADP (R02017, EC 1.17.4.1). Catalysed by ribonucleoside-diphosphate reductase subunit M1: 657098, 657179; ribonucleoside-diphosphate reductase subunit M2: RnrS (657724).
Step 2: dADP <=> dATP. ATP + dADP <=> ADP + dATP (R01137, EC 2.7.4.6). Catalysed by nucleoside-diphosphate kinase: awd (655847), 661386, nmdyn-D7 (663182); adenylate/nucleoside-diphosphate kinase: 103314351.
Step 3: New starting compound: GDP <=> dGDP. dGDP + Thioredoxin disulfide + H2O <=> GDP + Thioredoxin (R02019, EC 1.17.4.1). Catalysed by ribonucleoside-diphosphate reductase subunit M1: 657098, 657179; ribonucleoside-diphosphate reductase subunit M2: RnrS.
Step 4: dGDP <=> dGTP. ATP + dGDP <=> ADP + dGTP (R01857, EC 2.7.4.6). Catalysed by nucleoside-diphosphate kinase: awd, 661386, nmdyn-D7; adenylate/nucleoside-diphosphate kinase: 103314351.
Step 5: New starting compound: CDP <=> dCDP. dCDP + Thioredoxin disulfide + H2O <=> Thioredoxin + CDP (R02024, EC 1.17.4.1). Catalysed by ribonucleoside-diphosphate reductase subunit M1: 657098, 657179; ribonucleoside-diphosphate reductase subunit M2: RnrS.
Step 6: dCDP <=> dCTP. ATP + dCDP <=> ADP + dCTP (R02326, EC 2.7.4.6). Catalysed by nucleoside-diphosphate kinase: awd, 661386, nmdyn-D7; adenylate/nucleoside-diphosphate kinase: 103314351.
Step 7: New starting compound: UDP <=> dUDP. dUDP + Thioredoxin disulfide + H2O <=> Thioredoxin + UDP (R02018, EC 1.17.4.1). Catalysed by ribonucleoside-diphosphate reductase subunit M1: 657098, 657179; ribonucleoside-diphosphate reductase subunit M2: RnrS.
Step 8: dUDP <=> dUTP. ATP + dUDP <=> ADP + dUTP (R02331, EC 2.7.4.6). Catalysed by nucleoside-diphosphate kinase: awd, 661386, nmdyn-D7; adenylate/nucleoside-diphosphate kinase: 103314351.

Reaction sequence 15 (genes listed for only part of it)
Step 1: UDP-glucose <=> UDP-glucuronate. UDP-glucose + H2O + 2 NAD+ <=> UDP-glucuronate + 2 NADH + 2 H+ (R00286, EC 1.1.1.22). Catalysed by UDPglucose 6-dehydrogenase: sgl (659908).
Step 2: UDP-glucuronate <=> beta-D-Glucuronoside. UDP-glucuronate + ROH <=> UDP + beta-D-Glucuronoside (R01383, EC 2.4.1.17). Catalysed by glucuronosyltransferase: 100142257, 657451, 657716, 657793, 658862, 658932, 660290, 661555, 661646, 661967, 664474.
Step 3: beta-D-Glucuronoside <=> D-Glucuronate. H2O + beta-D-Glucuronoside <=> D-Glucuronate + Alcohol (R01478, EC 3.2.1.31). Catalysed by beta-glucuronidase: 103312110, 657744, 657825, 657903.
Step 4: D-Glucuronate <=> L-Gulonate. L-Gulonate + NADP+ <=> D-Glucuronate + NADPH + H+ (R01481, EC 1.1.1.2). Catalysed by alcohol dehydrogenase (NADP+): 654959, 659743, 662703, 662731, 663656.
Step 5: L-Gulonate <=> 3-Dehydro-L-gulonate. L-Gulonate + NAD+ <=> 3-Dehydro-L-gulonate + NADH + H+ (R02640, EC 1.1.1.45). Catalysed by L-gulonate 3-dehydrogenase: Had1 (656318).
Step 6: 3-Dehydro-L-gulonate <=> L-Xylulose. Reaction R01905. No gene is listed for this step.
Step 7: L-Xylulose <=> Xylitol. Xylitol + NADP+ <=> L-Xylulose + NADPH + H+ (R01904, EC 1.1.1.10). Catalysed by L-xylulose reductase: 659664, 659735, 660733, 660788, 660841.
Step 8: Xylitol <=> D-Xylulose. Xylitol + NAD+ <=> D-Xylulose + NADH + H+ (R01896, EC 1.1.1.14). Catalysed by L-iditol 2-dehydrogenase: 661035, 661091, 661140.
Step 9: D-Xylulose <=> D-Xylulose 5-phosphate. ATP + D-Xylulose <=> ADP + D-Xylulose 5-phosphate (R01639, EC 2.7.1.17). Catalysed by xylulokinase: 658259.

Reaction sequence 16 (genes listed for only part of it)
Step 1: Heparan sulfate <=> (GlcA)2 (GlcN)1 (GlcNAc)1 (LIdoA)1 (S)4. Heparan sulfate + H2O <=> Heparan sulfate + G13034 (R07811, EC 3.2.1.166). Catalysed by heparanase: 659639.
Step 2: (GlcA)2 (GlcN)1 (GlcNAc)1 (LIdoA)1 (S)4 <=> (GlcA)2 (GlcN)1 (GlcNAc)1 (LIdoA)1 (S)3. G13034 + H2O <=> G13035 + Sulfate (R07812, EC 3.1.6.13). Catalysed by iduronate 2-sulfatase: Ids (655669).
Step 3: (GlcA)2 (GlcN)1 (GlcNAc)1 (LIdoA)1 (S)3 <=> (GlcA)2 (GlcN)1 (GlcNAc)1 (S)3. G13035 + H2O <=> G13036 + L-Iduronic acid (R07813, EC 3.2.1.76). Catalysed by L-iduronidase: Idua (661752).
Step 4: (GlcA)2 (GlcN)1 (GlcNAc)1 (S)3 <=> (GlcA)2 (GlcN)1 (GlcNAc)1 (S)2. G13036 + H2O <=> G13037 + Sulfate (R07814, EC 3.10.1.1). Catalysed by N-sulfoglucosamine sulfohydrolase: Sgsh (659261).
Step 5: (GlcA)2 (GlcN)1 (GlcNAc)1 (S)2 <=> (GlcA)2 (GlcNAc)2 (S)2. Acetyl-CoA + G13037 <=> CoA + G13038 (R07815, EC 2.3.1.78). Catalysed by heparan-alpha-glucosaminide N-acetyltransferase: Hgsnat (655343), 663306.
Step 6: (GlcA)2 (GlcNAc)2 (S)2 <=> (GlcA)2 (GlcNAc)1 (S)2. G13038 + H2O <=> G13039 + N-Acetyl-D-glucosamine (R07816, EC 3.2.1.50). Catalysed by alpha-N-acetylglucosaminidase: Naglu (662042).
Step 7: (GlcA)2 (GlcNAc)1 (S)2 <=> (GlcA)2 (GlcNAc)1 (S)1. Reaction R07817. No gene is listed for this step.
Step 8: (GlcA)2 (GlcNAc)1 (S)1 <=> (GlcA)1 (GlcNAc)1 (S)1. G13040 + H2O <=> G09660 + D-Glucuronate (R07818, EC 3.2.1.31). Catalysed by beta-glucuronidase: 103312110, 657744, 657825, 657903.
Step 9: (GlcA)1 (GlcNAc)1 (S)1 <=> (GlcA)1 (GlcNAc)1. G09660 + H2O <=> G02632 + Sulfate (R07819, EC 3.1.6.14). Catalysed by N-acetylglucosamine-6-sulfatase: 662227.

Reaction sequence 17
Step 1: Glycine <=> 5-Aminolevulinate. Succinyl-CoA + Glycine <=> 5-Aminolevulinate + CoA + CO2 (R00830, EC 2.3.1.37). Catalysed by 5-aminolevulinate synthase: Alas (655127).
Step 2: 5-Aminolevulinate <=> Porphobilinogen. 2 5-Aminolevulinate <=> Porphobilinogen + 2 H2O (R00036, EC 4.2.1.24). Catalysed by porphobilinogen synthase: Pbgs (664409).
Step 3: Porphobilinogen <=> Hydroxymethylbilane. 4 Porphobilinogen + H2O <=> Hydroxymethylbilane + 4 Ammonia (R00084, EC 2.5.1.61). Catalysed by hydroxymethylbilane synthase: l(3)02640 (658398).
Step 4: Hydroxymethylbilane <=> Uroporphyrinogen III. Hydroxymethylbilane <=> Uroporphyrinogen III + H2O (R03165, EC 4.2.1.75). Catalysed by uroporphyrinogen-III synthase: 655957.
Step 5: Uroporphyrinogen III <=> Coproporphyrinogen III. Uroporphyrinogen III <=> Coproporphyrinogen III + 4 CO2 (R03197, EC 4.1.1.37). Catalysed by uroporphyrinogen decarboxylase: Urod (661186).
Step 6: Coproporphyrinogen III <=> Protoporphyrinogen IX. Coproporphyrinogen III + Oxygen <=> Protoporphyrinogen IX + 2 CO2 + 2 H2O (R03220, EC 1.3.3.3). Catalysed by coproporphyrinogen III oxidase: Coprox (656916).
Step 7: Protoporphyrinogen IX <=> Protoporphyrin. Protoporphyrinogen IX + 3 Oxygen <=> Protoporphyrin + 3 Hydrogen peroxide (R03222, EC 1.3.3.4). Catalysed by protoporphyrinogen/coproporphyrinogen III oxidase: Ppox (664142).
Step 8: Protoporphyrin <=> Heme. Protoporphyrin + Fe2+ <=> Heme + 2 H+ (R00310, EC 4.98.1.1). Catalysed by protoporphyrin/coproporphyrin ferrochelatase: FeCH (658726).

Reaction sequence 18
Step 1: Propanoyl-CoA <=> Propenoyl-CoA. Electron-transferring flavoprotein + Propanoyl-CoA <=> Reduced electron-transferring flavoprotein + Propenoyl-CoA (R04432, EC 1.3.8.1). Catalysed by butyryl-CoA dehydrogenase: Arc42, 662653. Alternatively: Propanoyl-CoA + Oxygen <=> Propenoyl-CoA + Hydrogen peroxide (R12356, EC 1.3.3.6). Catalysed by acyl-CoA oxidase: 658001, 660385, ACOX1.
Step 2: Propenoyl-CoA <=> 3-Hydroxypropionyl-CoA. 3-Hydroxypropionyl-CoA <=> Propenoyl-CoA + H2O (R03045, EC 4.2.1.17). Catalysed by enoyl-CoA hydratase: 660433; enoyl-CoA hydratase / long-chain 3-hydroxyacyl-CoA dehydrogenase: Mtpalpha.
Step 3: 3-Hydroxypropionyl-CoA <=> 3-Hydroxypropanoate. 3-Hydroxypropanoate + CoA <=> 3-Hydroxypropionyl-CoA + H2O (R03158, EC 3.1.2.4). Catalysed by 3-hydroxyisobutyryl-CoA hydrolase: Hibch (657314).
Step 4: 3-Hydroxypropanoate <=> 3-Oxopropanoate. 3-Hydroxypropanoate + NAD+ <=> 3-Oxopropanoate + NADH + H+ (R01608, EC 1.1.1.59). Catalysed by 3-hydroxyisobutyrate/3-hydroxypropionate dehydrogenase: 663823.
Step 5: 3-Oxopropanoate <=> Acetyl-CoA. 3-Oxopropanoate + CoA + NAD+ <=> Acetyl-CoA + CO2 + NADH + H+ (R00705, EC 1.2.1.18, 1.2.1.27). Catalysed by malonate-semialdehyde dehydrogenase (acetylating) / methylmalonate-semialdehyde dehydrogenase: 663091. Alternatively: 3-Oxopropanoate + CoA + NADP+ <=> Acetyl-CoA + CO2 + NADPH + H+ (R00706, EC 1.2.1.18). Catalysed by malonate-semialdehyde dehydrogenase (acetylating) / methylmalonate-semialdehyde dehydrogenase: 663091.

Reaction sequence 19
Step 1: Acetyl-CoA <=> Acetoacetyl-CoA. Reaction R00238 (Acat2, Acat1, yip2, Mtpbeta), as in step 28 of reaction sequence 2.
Step 2: Acetoacetyl-CoA + Acetyl-CoA <=> (S)-3-Hydroxy-3-methylglutaryl-CoA. (S)-3-Hydroxy-3-methylglutaryl-CoA + CoA <=> Acetyl-CoA + H2O + Acetoacetyl-CoA (R01978, EC 2.3.3.10). Catalysed by hydroxymethylglutaryl-CoA synthase: Hmgs (662232).
Step 3: (S)-3-Hydroxy-3-methylglutaryl-CoA <=> (R)-Mevalonate. (R)-Mevalonate + CoA + 2 NADP+ <=> (S)-3-Hydroxy-3-methylglutaryl-CoA + 2 NADPH + 2 H+ (R02082, EC 1.1.1.34). Catalysed by hydroxymethylglutaryl-CoA reductase (NADPH): 661937, Hmgcr (662673).
Step 4: (R)-Mevalonate <=> (R)-5-Phosphomevalonate. ATP + (R)-Mevalonate <=> ADP + (R)-5-Phosphomevalonate (R02245, EC 2.7.1.36). Catalysed by mevalonate kinase: Mvk (661052).
Step 5: (R)-5-Phosphomevalonate <=> (R)-5-Diphosphomevalonate. ATP + (R)-5-Phosphomevalonate <=> ADP + (R)-5-Diphosphomevalonate (R03245, EC 2.7.4.2). Catalysed by phosphomevalonate kinase: 663114.
Step 6: (R)-5-Diphosphomevalonate <=> Isopentenyl diphosphate. ATP + (R)-5-Diphosphomevalonate <=> ADP + Orthophosphate + Isopentenyl diphosphate + CO2 (R01121, EC 4.1.1.33). Catalysed by diphosphomevalonate decarboxylase: Mvd (658650).
Step 7: Isopentenyl diphosphate <=> Dimethylallyl diphosphate (R01123, EC 5.3.3.2). Catalysed by isopentenyl-diphosphate Delta-isomerase: Idi (660176).

Reaction sequence 20
Step 1: trans,trans-Farnesyl diphosphate <=> (2E,6E)-Farnesol. trans,trans-Farnesyl diphosphate + 2 H2O <=> (2E,6E)-Farnesol + 2 Orthophosphate (R08144, EC 3.1.3.-). Catalysed by farnesyl diphosphate phosphatase: 661876, 661964, 662004.
Step 2: (2E,6E)-Farnesol <=> 2-trans,6-trans-Farnesal. (2E,6E)-Farnesol + NADP+ <=> 2-trans,6-trans-Farnesal + NADPH + H+ (R03264, EC 1.1.1.216). Catalysed by NADP+-dependent farnesol dehydrogenase: 100142466, 655111, 656859, 657029, 657192, 657270, 657342, 657419, 657969, 658287, 658434, 658587, 658671, 658696, 659209, 659494.
Step 3: 2-trans,6-trans-Farnesal <=> Farnesoic acid. 2-trans,6-trans-Farnesal + NAD+ + H2O <=> Farnesoic acid + NADH + H+ (R08146, EC 1.2.1.3). Catalysed by aldehyde dehydrogenase (NAD+): 103312192, 103314817, 655896, Aldh (656328), 659438, 661224, 661279.
Step 4: Farnesoic acid <=> Methyl farnesoate. Farnesoic acid + S-Adenosyl-L-methionine <=> Methyl farnesoate + S-Adenosyl-L-homocysteine (R08147, EC 2.1.1.325). Catalysed by juvenile hormone-III synthase: Mt1 (100141982), Mt2 (100142187), Tcjhamt (662961).
Step 5: Methyl farnesoate <=> Juvenile hormone III. Methyl farnesoate + [Reduced NADPH---hemoprotein reductase] + Oxygen <=> Juvenile hormone III + [Oxidized NADPH---hemoprotein reductase] + H2O (R08148, EC 1.14.14.127). Catalysed by methyl farnesoate epoxidase / farnesoate epoxidase: CYP15A1 (658858).

This pathway is Metabolic pathways - Tribolium castaneum (red flour beetle).
KEGG pathway tca01100
